Cardiolipin Biosynthesis CL(a-13:0/i-16:0/i-13:0/i-16:0) (SMP0046680, PW047586)

Organism: Homo sapiens
Category: Disease

Reactions
1. NADH + Dihydroxyacetone phosphate + Hydrogen Ion => NAD + Glycerol 3-phosphate; catalyst: Glycerol-3-phosphate dehydrogenase [NAD(+)], cytoplasmic (GPD1)
2. Anteisotridecanoyl-CoA + Glycerol 3-phosphate => Coenzyme A + LPA(a-13:0/0:0); catalyst: Glycerol-3-phosphate acyltransferase 1, mitochondrial (GPAM)
3. Isohexadecanoyl-CoA + LPA(a-13:0/0:0) => Coenzyme A + PA(a-13:0/i-16:0); catalyst: 1-acyl-sn-glycerol-3-phosphate acyltransferase epsilon (AGPAT5)
4. Cytidine triphosphate + PA(a-13:0/i-16:0) => CDP-DG(a-13:0/i-16:0) + Pyrophosphate; catalyst: Phosphatidate cytidylyltransferase 2 (CDS2); EC 2.7.7.41
5. CDP-DG(a-13:0/i-16:0) + Glycerol 3-phosphate => Cytidine monophosphate + PGP(a-13:0/i-16:0); catalyst: CDP-diacylglycerol--glycerol-3-phosphate 3-phosphatidyltransferase, mitochondrial (PGS1); EC 2.7.8.5
6. Water + PGP(a-13:0/i-16:0) => Phosphate + PG(a-13:0/i-16:0); catalyst: Phosphatidylglycerophosphatase and protein-tyrosine phosphatase 1 (PTPMT1)
7. CDP-DG(i-13:0/i-16:0) + PG(a-13:0/i-16:0) => Cytidine monophosphate + CL(a-13:0/i-16:0/i-13:0/i-16:0); catalyst: Cardiolipin synthase (CRLS1)

Linked pathways
Glycolysis via Dihydroxyacetone phosphate

Proteins
Phosphatidate cytidylyltransferase 2 (CDS2, O95674); Cardiolipin synthase (CRLS1, Q9UJA2); CDP-diacylglycerol--glycerol-3-phosphate 3-phosphatidyltransferase, mitochondrial (PGS1, Q32NB8); Glycerol-3-phosphate acyltransferase 1, mitochondrial (GPAM, Q9HCL2); Glycerol-3-phosphate dehydrogenase [NAD(+)], cytoplasmic (GPD1, P21695); Phosphatidylglycerophosphatase and protein-tyrosine phosphatase 1 (PTPMT1, Q8WUK0); 1-acyl-sn-glycerol-3-phosphate acyltransferase epsilon (AGPAT5, Q9NUQ2)

Metabolites
Anteisotridecanoyl-CoA; CDP-DG(a-13:0/i-16:0); CDP-DG(i-13:0/i-16:0); CL(a-13:0/i-16:0/i-13:0/i-16:0); Coenzyme A; Cytidine monophosphate; Cytidine triphosphate; Dihydroxyacetone phosphate; Glycerol 3-phosphate; Hydrogen Ion; Isohexadecanoyl-CoA; LPA(a-13:0/0:0); NAD; NADH; PA(a-13:0/i-16:0); PG(a-13:0/i-16:0); PGP(a-13:0/i-16:0); Phosphate; Pyrophosphate; Water

Summary
Cardiolipin (CL) is an important component of the inner mitochondrial membrane where it constitutes about 20% of the total lipid composition. It is essential for the optimal function of numerous enzymes that are involved in mitochondrial energy metabolism. (Wikipedia) Cardiolipin biosynthesis occurs mainly in the mitochondria, but there also exists an alternative synthesis route for CDP-diacylglycerol that takes place in the endoplasmic reticulum. This second route may supplement this pathway. All membrane-localized enzymes are coloured dark green in the image. First, dihydroxyacetone phosphate (or glycerone phosphate) from glycolysis is used by the cytosolic enzyme glycerol-3-phosphate dehydrogenase [NAD(+)] to synthesize sn-glycerol 3-phosphate. Second, the mitochondrial outer membrane enzyme glycerol-3-phosphate acyltransferase esterifies an acyl-group to the sn-1 position of sn-glycerol 3-phosphate to form 1-acyl-sn-glycerol 3-phosphate (lysophosphatidic acid or LPA). Third, the enzyme 1-acyl-sn-glycerol-3-phosphate acyltransferase converts LPA into phosphatidic acid (PA or 1,2-diacyl-sn-glycerol 3-phosphate) by esterifying an acyl-group to the sn-2 position of the glycerol backbone. PA is then transferred to the inner mitochondrial membrane to continue cardiolipin synthesis. Fourth, magnesium-dependent phosphatidate cytidylyltransferase catalyzes the conversion of PA into CDP-diacylglycerol. Fifth, CDP-diacylglycerol--glycerol-3-phosphate 3-phosphatidyltransferase synthesizes phosphatidylglycerophosphate (PGP). Sixth, phosphatidylglycerophosphatase and protein-tyrosine phosphatase dephosphorylates PGP to form phosphatidylglycerol (PG). Last, cardiolipin synthase catalyzes the synthesis of cardiolipin by transferring a phosphatidyl group from a second CDP-diacylglycerol to PG. It requires a divalent metal cation cofactor. Newly synthesized cardiolipins undergo remodeling, a process carried out by the enzyme tafazzin. A mutated tafazzin gene disrupts this post-synthetic remodeling and causes Barth syndrome (BTHS), an X-linked human disease (PMID: 16973164). BTHS patients seem to lack acyl specificity and consequently, many potential cardiolipin species can exist (PMID: 16226238).

References
PMID 16678169, PMID 21173190, PMID 22409430, PMID 18238778, PMID 16460752, PMID 24549054, PMID 7772607, PMID 14702039, PMID 17974005